One subsystem of Generated by homology with MetaCyc database (JunGeng/Microbiota-D3), a genome-scale metabolic model of Fusobacterium mortiferum ATCC 9817: 3 reactions and 2 genes.

- IMP + NAD+ + H2O <=> NADH + H+ + XMP in the system. IMP dehydrogenase;inosine-5'-monophosphate dehydrogenase;inosine 5'-monophosphate dehydrogenase (EC 1.1.1.205), encoded by guaB. Rhea 11711; KEGG R01130.
- hypoxanthine + NAD+ + H2O => NADH + H+ + xanthine in the system. hypoxanthine hydroxylase;hypoxanthine dehydrogenase (EC 1.17.1.4), encoded by xdh. Rhea 24671; KEGG R01768.
- NAD+ + H2O + xanthine <=> NADH + H+ + urate in the system. xanthine:NAD+ oxidoreductase;xanthine dehydrogenase (EC 1.17.1.4), encoded by xdh. Rhea 16672; KEGG R02103.

Genes: guaB, xdh

Subsystem: adenosine nucleotides degradation I